AGORA2 Escherichia coli 96 0107: Phenylpropanoid biosynthesis
Organism: Escherichia coli 96 0107
4 reactions and 2 genes.

1. Coniferyl aldehyde:NADP oxidoreductase (CALDHOR)
   Coniferaldehyde + Water + Nicotinamide adenine dinucleotide phosphate ⇌ Ferulate + 2 proton + Nicotinamide adenine dinucleotide phosphate - reduced  (cytosol)
   Genes: WP_001299679.1 or BD89_RS16030

2. Coniferyl aldehyde:NAD oxidoreductase (CALDOR)
   Coniferaldehyde + Water + Nicotinamide adenine dinucleotide ⇌ Ferulate + 2 proton + Nicotinamide adenine dinucleotide - reduced  (cytosol)
   Genes: WP_001299679.1 or BD89_RS16030

3. sinapoyl aldehyde:NADP oxidoreductase (SALDOR)
   Water + Nicotinamide adenine dinucleotide phosphate + Sinapaldehyde ⇌ 2 proton + Nicotinamide adenine dinucleotide phosphate - reduced + Sinapate  (cytosol)
   Genes: WP_001299679.1 or BD89_RS16030

4. sinapoyl aldehyde:NAD oxidoreductase (SPLALDOR)
   Water + Nicotinamide adenine dinucleotide + Sinapaldehyde ⇌ 2 proton + Nicotinamide adenine dinucleotide - reduced + Sinapate  (cytosol)
   Genes: BD89_RS16030 or WP_001299679.1